One carbon pool by folate - Rhizobium etli bv. phaseoli IE4803
KEGG pathway rep00670
Organism: Rhizobium etli bv. phaseoli IE4803 (Prokaryotes > Bacteria > Alphaproteobacteria > Rhizobium)
Genes are placed on KEGG's reference pathway by orthology. The organism may not use every step.
Class: Metabolism > Metabolism of cofactors and vitamins

[C1-unit interconversion, prokaryotes (module M00140, complete in this genome)]
1) Tetrahydrofolate <=> 5,10-Methylenetetrahydrofolate. 5,10-Methylenetetrahydrofolate + Glycine + H2O <=> Tetrahydrofolate + L-Serine (R00945, EC 2.1.2.1). Catalysed by glycine hydroxymethyltransferase: glyA-1 (IE4803_CH01512), glyA-2 (IE4803_CH02021).
2) 5,10-Methylenetetrahydrofolate <=> 5,10-Methenyltetrahydrofolate. 5,10-Methylenetetrahydrofolate + NADP+ <=> 5,10-Methenyltetrahydrofolate + NADPH (R01220, EC 1.5.1.5). Catalysed by methylenetetrahydrofolate dehydrogenase (NADP+) / methenyltetrahydrofolate cyclohydrolase: folD-1 (IE4803_CH00722), folD-2 (IE4803_CH02022).
3) 5,10-Methenyltetrahydrofolate <=> 10-Formyltetrahydrofolate. 5,10-Methenyltetrahydrofolate + H2O <=> 10-Formyltetrahydrofolate + H+ (R01655, EC 3.5.4.9). Catalysed by methylenetetrahydrofolate dehydrogenase (NADP+) / methenyltetrahydrofolate cyclohydrolase: folD-1, folD-2.
4) 10-Formyltetrahydrofolate <=> Tetrahydrofolate. Tetrahydrofolate + Formate + ATP <=> ADP + Orthophosphate + 10-Formyltetrahydrofolate (R00943, EC 6.3.4.3). Catalysed by formate--tetrahydrofolate ligase: fhs (IE4803_CH03299).

[Betaine biosynthesis, choline => betaine (module M00555, complete in this genome)]
1) Choline => Betaine aldehyde. Choline + Acceptor <=> Betaine aldehyde + Reduced acceptor (R01025, EC 1.1.99.1). Catalysed by choline dehydrogenase: betA (IE4803_CH01162).
2) Betaine aldehyde => Betaine. Betaine aldehyde + NAD+ + H2O <=> Betaine + NADH + 2 H+ (R02565, EC 1.2.1.8). Catalysed by betaine-aldehyde dehydrogenase: betB (IE4803_CH01164), IE4803_PC00471. Alternatively: Betaine aldehyde + NADP+ + H2O <=> Betaine + NADPH + 2 H+ (R02566, EC 1.2.1.8). Catalysed by betaine-aldehyde dehydrogenase: betB, IE4803_PC00471.

[Methionine degradation (module M00035, partly present)]
1) L-Methionine => S-Adenosyl-L-methionine. Orthophosphate + Diphosphate + S-Adenosyl-L-methionine <=> ATP + L-Methionine + H2O (R00177, EC 2.5.1.6). Catalysed by S-adenosylmethionine synthetase: metK (IE4803_CH00398).
2) S-Adenosyl-L-methionine => S-Adenosyl-L-homocysteine. Reaction R04858. No gene is listed for this step.
3) S-Adenosyl-L-homocysteine => L-Homocysteine. S-Adenosyl-L-homocysteine + H2O <=> Adenosine + L-Homocysteine (R00192, EC 3.13.2.1). Catalysed by adenosylhomocysteinase: ahcY (IE4803_CH00030).
4) L-Serine + L-Homocysteine => L-Cystathionine. Reaction R01290. No gene is listed for this step.

[Further reactions]
- 5-Methyltetrahydrofolate <=> Tetrahydrofolate. 5-Methyltetrahydrofolate + L-Homocysteine <=> Tetrahydrofolate + L-Methionine (R00946, EC 2.1.1.13). Catalysed by 5-methyltetrahydrofolate--homocysteine methyltransferase: metH (IE4803_CH03132).
- Tetrahydrofolate <=> 5,10-Methylenetetrahydrofolate. [Protein]-S8-aminomethyldihydrolipoyllysine + Tetrahydrofolate <=> Dihydrolipoylprotein + 5,10-Methylenetetrahydrofolate + Ammonia (R04125, EC 2.1.2.10). Catalysed by glycine cleavage system T protein (aminomethyltransferase): gcvT (IE4803_CH02296).
- 5,10-Methylenetetrahydrofolate <=> Dihydrofolate. dUMP + 5,10-Methylenetetrahydrofolate <=> Dihydrofolate + dTMP (R02101, EC 2.1.1.45). Catalysed by thymidylate synthase: IE4803_CH03007, thyA (IE4803_CH03015), IE4803_CH03016.
- Dihydrofolate <=> Tetrahydrofolate. Tetrahydrofolate + NAD+ <=> Dihydrofolate + NADH + H+ (R00936, EC 1.5.1.3). Catalysed by dihydrofolate reductase: folA (IE4803_CH02935).
- Dihydrofolate <=> Tetrahydrofolate. Tetrahydrofolate + NADP+ <=> Dihydrofolate + NADPH + H+ (R00939, EC 1.5.1.3). Catalysed by dihydrofolate reductase: folA.
- 5,10-Methylenetetrahydrofolate => 5-Methyltetrahydrofolate. 5-Methyltetrahydrofolate + NAD+ <=> 5,10-Methylenetetrahydrofolate + NADH + H+ (R07168, EC 1.5.1.54). Catalysed by methylenetetrahydrofolate reductase (NADH): metF (IE4803_CH03098).
- 5,10-Methenyltetrahydrofolate => Folinic acid. Folinic acid <=> 5,10-Methenyltetrahydrofolate + H2O (R02300, EC 2.1.2.10). Catalysed by glycine cleavage system T protein (aminomethyltransferase): gcvT.
- Folinic acid => 5,10-Methenyltetrahydrofolate. ATP + Folinic acid + H+ <=> ADP + Orthophosphate + 5,10-Methenyltetrahydrofolate (R02301, EC 6.3.3.2). Catalysed by 5-formyltetrahydrofolate cyclo-ligase: IE4803_CH03822.
- 5,10-Methenyltetrahydrofolate => Tetrahydrofolate. 5'-Phosphoribosylglycinamide + 5,10-Methenyltetrahydrofolate + H2O <=> 5'-Phosphoribosyl-N-formylglycinamide + Tetrahydrofolate (R04326, EC 2.1.2.2). Catalysed by phosphoribosylglycinamide formyltransferase 1: purN (IE4803_CH01489).
- 10-Formyltetrahydrofolate => Tetrahydrofolate. 10-Formyltetrahydrofolate + H2O <=> Formate + Tetrahydrofolate (R00944, EC 3.5.1.10). Catalysed by formyltetrahydrofolate deformylase: purU-1 (IE4803_CH00247), purU-2 (IE4803_CH02023), purU-3 (IE4803_PA00369).
- 10-Formyltetrahydrofolate <=> Tetrahydrofolate. 10-Formyltetrahydrofolate + 5'-Phosphoribosylglycinamide <=> Tetrahydrofolate + 5'-Phosphoribosyl-N-formylglycinamide (R04325, EC 2.1.2.2). Catalysed by phosphoribosylglycinamide formyltransferase 1: purN.
- 10-Formyltetrahydrofolate <=> Tetrahydrofolate. 10-Formyltetrahydrofolate + 1-(5'-Phosphoribosyl)-5-amino-4-imidazolecarboxamide <=> Tetrahydrofolate + 1-(5'-Phosphoribosyl)-5-formamido-4-imidazolecarboxamide (R04560, EC 2.1.2.3). Catalysed by phosphoribosylaminoimidazolecarboxamide formyltransferase / IMP cyclohydrolase: purH (IE4803_CH04493).
- Folate => Tetrahydrofolate. Tetrahydrofolate + 2 NAD+ <=> Folate + 2 NADH + 2 H+ (R00937, EC 1.5.1.3). Catalysed by dihydrofolate reductase: folA.
- Folate => Tetrahydrofolate. Tetrahydrofolate + 2 NADP+ <=> Folate + 2 NADPH + 2 H+ (R00940, EC 1.5.1.3). Catalysed by dihydrofolate reductase: folA.
- Folate <=> Dihydrofolate. Dihydrofolate + NAD+ <=> Folate + NADH + H+ (R02235, EC 1.5.1.3). Catalysed by dihydrofolate reductase: folA.
- Folate <=> Dihydrofolate. Dihydrofolate + NADP+ <=> Folate + NADPH + H+ (R02236, EC 1.5.1.3). Catalysed by dihydrofolate reductase: folA.

[Other genes on the map]
- gcvP (IE4803_CH02298): glycine dehydrogenase (decarboxylating) [K00281; EC 1.4.4.2]
- lpdA-1 (IE4803_CH01995): dihydrolipoamide dehydrogenase 1 [K00382; EC 1.8.1.4]
- lpdA-2 (IE4803_CH03691): dihydrolipoamide dehydrogenase 2 [K00382; EC 1.8.1.4]
- IE4803_CH04265: dihydrolipoamide dehydrogenase protein [K00382; EC 1.8.1.4]
- lpdV (IE4803_PD00073): dihydrolipoamide dehydrogenase [K00382; EC 1.8.1.4]
- gcvH (IE4803_CH02297): glycine-cleavage system protein H [K02437]

[Modules complete in this genome]
- C1-unit interconversion, prokaryotes (M00140)
- Betaine biosynthesis, choline => betaine (M00555)
- Glycine cleavage system (M00621)
